A KEGG organism pathway
Organism: Gemella sp. ND 6198 (Prokaryotes > Bacteria > Bacilli > Gemella)
Derived from the reference map by orthology, which does not show that the pathway is active here.
Only part of this genome's gene assignments is listed here.

Reaction sequence 1 (genes listed for only part of it):
Step 1: D-Fructose 6-phosphate + D-Glyceraldehyde 3-phosphate <=> D-Erythrose 4-phosphate + D-Xylulose 5-phosphate (R01067, EC 2.2.1.1). Catalysed by transketolase: tkt (CG018_07330).
Step 2: D-Erythrose 4-phosphate + D-Fructose 6-phosphate <=> Sedoheptulose 7-phosphate + D-Glyceraldehyde 3-phosphate. Sedoheptulose 7-phosphate + D-Glyceraldehyde 3-phosphate <=> D-Erythrose 4-phosphate + D-Fructose 6-phosphate (R08575, EC 2.2.1.2). Catalysed by transaldolase: fsa (CG018_00965).
Step 3: Sedoheptulose 7-phosphate + D-Glyceraldehyde 3-phosphate <=> D-Ribose 5-phosphate + D-Xylulose 5-phosphate (R01641, EC 2.2.1.1). Catalysed by transketolase: tkt.
Step 4: D-Xylulose 5-phosphate <=> D-Ribulose 5-phosphate. D-Ribulose 5-phosphate <=> D-Xylulose 5-phosphate (R01529, EC 5.1.3.1). Catalysed by ribulose-phosphate 3-epimerase: rpe (CG018_06440).
Step 5: D-Ribulose 5-phosphate <=> D-Ribose 5-phosphate. Reaction R01056.

Reaction sequence 2:
Step 1: Acetyl-CoA <=> Acetyl phosphate. Acetyl-CoA + Orthophosphate <=> CoA + Acetyl phosphate (R00230, EC 2.3.1.8). Catalysed by phosphate acetyltransferase: pta (CG018_01580).
Step 2: Acetyl phosphate <=> Acetate. ATP + Acetate <=> ADP + Acetyl phosphate (R00315, EC 2.7.2.1). Catalysed by acetate kinase: CG018_07015.

Reaction sequence 3 (genes listed for only part of it):
Step 1: CO2 + D-Ribulose 1,5-bisphosphate <=> 3-Phospho-D-glycerate. Reaction R00024.
Step 2: 3-Phospho-D-glycerate <=> 3-Phospho-D-glyceroyl phosphate. ATP + 3-Phospho-D-glycerate <=> ADP + 3-Phospho-D-glyceroyl phosphate (R01512, EC 2.7.2.3). Catalysed by phosphoglycerate kinase: pgk (CG018_03590).
Step 3: 3-Phospho-D-glyceroyl phosphate <=> D-Glyceraldehyde 3-phosphate. D-Glyceraldehyde 3-phosphate + Orthophosphate + NAD+ <=> 3-Phospho-D-glyceroyl phosphate + NADH + H+ (R01061, EC 1.2.1.12). Catalysed by glyceraldehyde 3-phosphate dehydrogenase (phosphorylating): gap (CG018_01800), gap (CG018_03585).
Step 4: D-Glyceraldehyde 3-phosphate <=> Glycerone phosphate. Reaction R01015.
Step 5: D-Glyceraldehyde 3-phosphate + Glycerone phosphate <=> D-Fructose 1,6-bisphosphate. D-Fructose 1,6-bisphosphate <=> Glycerone phosphate + D-Glyceraldehyde 3-phosphate (R01068, EC 4.1.2.13). Catalysed by fructose-bisphosphate aldolase, class II: fba (CG018_07975).
Step 6: D-Fructose 1,6-bisphosphate <=> D-Fructose 6-phosphate. D-Fructose 1,6-bisphosphate + H2O <=> D-Fructose 6-phosphate + Orthophosphate (R00762, EC 3.1.3.11). Catalysed by fructose-1,6-bisphosphatase III: CG018_03970.
Step 7: D-Fructose 6-phosphate + D-Glyceraldehyde 3-phosphate <=> D-Erythrose 4-phosphate + D-Xylulose 5-phosphate. Reaction R01067 (tkt), as in step 1 of reaction sequence 1.
Step 8: D-Erythrose 4-phosphate + Glycerone phosphate <=> Sedoheptulose 1,7-bisphosphate. Sedoheptulose 1,7-bisphosphate <=> Glycerone phosphate + D-Erythrose 4-phosphate (R01829, EC 4.1.2.13). Catalysed by fructose-bisphosphate aldolase, class II: fba.
Step 9: From the product of step 7: D-Erythrose 4-phosphate + D-Fructose 6-phosphate <=> Sedoheptulose 7-phosphate + D-Glyceraldehyde 3-phosphate. Reaction R08575 (fsa), as in step 2 of reaction sequence 1.
Step 10: From the product of step 8: Sedoheptulose 1,7-bisphosphate <=> Sedoheptulose 7-phosphate. Reaction R01845.
Step 11: Sedoheptulose 7-phosphate + D-Glyceraldehyde 3-phosphate <=> D-Ribose 5-phosphate + D-Xylulose 5-phosphate. Reaction R01641 (tkt), as in step 3 of reaction sequence 1.
Step 12: D-Ribose 5-phosphate <=> D-Ribulose 5-phosphate. Reaction R01056.
Step 13: From the product of step 11: D-Xylulose 5-phosphate <=> D-Ribulose 5-phosphate. Reaction R01529 (rpe), as in step 4 of reaction sequence 1.
Step 14: D-Ribulose 5-phosphate <=> D-Ribulose 1,5-bisphosphate. Reaction R01523.

Reaction sequence 4 (genes listed for only part of it):
Step 1: beta-D-Glucose 6-phosphate <=> D-Glucono-1,5-lactone 6-phosphate. beta-D-Glucose 6-phosphate + NADP+ <=> D-Glucono-1,5-lactone 6-phosphate + NADPH + H+ (R02736, EC 1.1.1.363, 1.1.1.49). Catalysed by glucose-6-phosphate 1-dehydrogenase: zwf (CG018_03560). Alternatively: beta-D-Glucose 6-phosphate + NAD+ <=> D-Glucono-1,5-lactone 6-phosphate + NADH + H+ (R10907, EC 1.1.1.363). Catalysed by glucose-6-phosphate 1-dehydrogenase: zwf.
Step 2: D-Glucono-1,5-lactone 6-phosphate <=> 6-Phospho-D-gluconate. Reaction R02035.
Step 3: 6-Phospho-D-gluconate <=> D-Ribulose 5-phosphate. 6-Phospho-D-gluconate + NADP+ <=> D-Ribulose 5-phosphate + CO2 + NADPH + H+ (R01528, EC 1.1.1.44). Catalysed by 6-phosphogluconate dehydrogenase: CG018_03555. Alternatively: 6-Phospho-D-gluconate + NAD+ <=> D-Ribulose 5-phosphate + CO2 + NADH + H+ (R10221, EC 1.1.1.343). Catalysed by 6-phosphogluconate dehydrogenase: CG018_03555.
Step 4: D-Ribulose 5-phosphate <=> D-Xylulose 5-phosphate. Reaction R01529 (rpe), as in step 4 of reaction sequence 1.
Step 5: From the product of step 3: D-Ribulose 5-phosphate <=> D-Ribose 5-phosphate. Reaction R01056.
Step 6: D-Ribose 5-phosphate + D-Xylulose 5-phosphate <=> Sedoheptulose 7-phosphate + D-Glyceraldehyde 3-phosphate. Reaction R01641 (tkt), as in step 3 of reaction sequence 1.
Step 7: Sedoheptulose 7-phosphate + D-Glyceraldehyde 3-phosphate <=> D-Erythrose 4-phosphate + D-Fructose 6-phosphate. Reaction R08575 (fsa), as in step 2 of reaction sequence 1.
Step 8: D-Erythrose 4-phosphate + D-Xylulose 5-phosphate <=> D-Fructose 6-phosphate + D-Glyceraldehyde 3-phosphate. Reaction R01067 (tkt), as in step 1 of reaction sequence 1.
Step 9: D-Fructose 6-phosphate <=> alpha-D-Glucose 6-phosphate. Reaction R13199.
Step 10: alpha-D-Glucose 6-phosphate <=> beta-D-Glucose 6-phosphate. Reaction R02739.

Reaction sequence 5 (genes listed for only part of it):
Step 1: Phosphoenolpyruvate <=> Oxaloacetate. Orthophosphate + Oxaloacetate <=> H2O + Phosphoenolpyruvate + CO2 (R00345, EC 4.1.1.31). Catalysed by phosphoenolpyruvate carboxylase: CG018_07085.
Step 2: Oxaloacetate <=> (S)-Malate. Reaction R00343.
Step 3: (S)-Malate <=> Pyruvate + CO2. Reaction R00216.
Step 4: Pyruvate <=> Phosphoenolpyruvate. ATP + Pyruvate + Orthophosphate <=> AMP + Phosphoenolpyruvate + Diphosphate (R00206, EC 2.7.9.1). Catalysed by pyruvate, orthophosphate dikinase: CG018_00240.

Further reactions:
- Acetoacetyl-CoA <=> Acetyl-CoA. 2 Acetyl-CoA <=> CoA + Acetoacetyl-CoA (R00238, EC 2.3.1.9). Catalysed by acetyl-CoA C-acetyltransferase: CG018_01930.
- Acetaldehyde <=> Acetyl-CoA. Acetaldehyde + CoA + NAD+ <=> Acetyl-CoA + NADH + H+ (R00228, EC 1.2.1.10). Catalysed by acetaldehyde dehydrogenase / alcohol dehydrogenase: CG018_03070, CG018_03105.
- Acetyl-CoA <=> Pyruvate. 2 Reduced ferredoxin + Acetyl-CoA + CO2 + 2 H+ <=> 2 Oxidized ferredoxin + Pyruvate + CoA (R01196, EC 1.2.7.11). Catalysed by 2-oxoglutarate/2-oxoacid ferredoxin oxidoreductase subunit alpha: CG018_08185; 2-oxoglutarate/2-oxoacid ferredoxin oxidoreductase subunit beta: CG018_08180.
- Succinyl-CoA <=> 2-Oxoglutarate. 2 Reduced ferredoxin + Succinyl-CoA + CO2 + 2 H+ <=> 2 Oxidized ferredoxin + 2-Oxoglutarate + CoA (R01197, EC 1.2.7.11, 1.2.7.3). Catalysed by 2-oxoglutarate/2-oxoacid ferredoxin oxidoreductase subunit alpha: CG018_08185; 2-oxoglutarate/2-oxoacid ferredoxin oxidoreductase subunit beta: CG018_08180.
- Glycine <=> L-Serine. 5,10-Methylenetetrahydrofolate + Glycine + H2O <=> Tetrahydrofolate + L-Serine (R00945, EC 2.1.2.1). Catalysed by glycine hydroxymethyltransferase: glyA (CG018_05460).
- D-Glycerate <=> 2-Phospho-D-glycerate. D-Glycerate + ATP <=> 2-Phospho-D-glycerate + ADP (R08572, EC 2.7.1.165). Catalysed by glycerate 2-kinase: CG018_07275.
- 4-Phospho-L-aspartate <=> L-Aspartate 4-semialdehyde. L-Aspartate 4-semialdehyde + Orthophosphate + NADP+ <=> 4-Phospho-L-aspartate + NADPH + H+ (R02291, EC 1.2.1.11). Catalysed by aspartate-semialdehyde dehydrogenase: asd (CG018_03505).
- D-Fructose 6-phosphate <=> D-Fructose 1,6-bisphosphate. ATP + D-Fructose 6-phosphate <=> ADP + D-Fructose 1,6-bisphosphate (R00756, EC 2.7.1.11). Catalysed by 6-phosphofructokinase 1: pfkA (CG018_03355).
- Acetaldehyde <=> Acetate. Acetaldehyde + NAD+ + H2O <=> Acetate + NADH + H+ (R00710, EC 1.2.1.3). Catalysed by aldehyde dehydrogenase (NAD+): CG018_07065.
- Glycolaldehyde <=> Glycolate. Glycolaldehyde + NAD+ + H2O <=> Glycolate + NADH + H+ (R01333, EC 1.2.1.21). Catalysed by lactaldehyde dehydrogenase / glycolaldehyde dehydrogenase: CG018_03550.
- Pyruvate <=> Phosphoenolpyruvate. ATP + Pyruvate <=> ADP + Phosphoenolpyruvate (R00200, EC 2.7.1.40). Catalysed by pyruvate kinase: CG018_00730, pyk (CG018_03360).
- Pyruvate <=> Acetyl-CoA. Pyruvate + CoA + NAD+ <=> Acetyl-CoA + CO2 + NADH + H+ (R00209, EC 1.2.1.104). Catalysed by pyruvate dehydrogenase E1 component subunit alpha: CG018_01250, pdhA (CG018_06920); pyruvate dehydrogenase E1 component subunit beta: CG018_01245, CG018_06925; dihydrolipoyl dehydrogenase: lpdA (CG018_01235), lpdA (CG018_06935); pyruvate dehydrogenase E2 component (dihydrolipoyllysine-residue acetyltransferase): CG018_01240, CG018_06930.
- Pyruvate <=> Acetyl-CoA. Acetyl-CoA + Formate <=> CoA + Pyruvate (R00212, EC 2.3.1.54). Catalysed by formate C-acetyltransferase: pflB (CG018_00835).
- 2-Oxoglutarate <=> Succinyl-CoA. 2-Oxoglutarate + CoA + NAD+ <=> Succinyl-CoA + CO2 + NADH + H+ (R08549, EC 1.2.1.105). Catalysed by dihydrolipoyl dehydrogenase: lpdA.
- L-Serine <=> O-Acetyl-L-serine. L-Serine + Acetyl-CoA <=> O-Acetyl-L-serine + CoA (R00586, EC 2.3.1.30). Catalysed by serine O-acetyltransferase: cysE (CG018_01615).
- L-Serine <=> 5,10-Methylenetetrahydromethanopterin. L-Serine + 5,6,7,8-Tetrahydromethanopterin <=> 5,10-Methylenetetrahydromethanopterin + Glycine + H2O (R09099, EC 2.1.2.1). Catalysed by glycine hydroxymethyltransferase: glyA.
- Ammonia <=> L-Glutamine. ATP + L-Glutamate + Ammonia <=> ADP + Orthophosphate + L-Glutamine (R00253, EC 6.3.1.2). Catalysed by glutamine synthetase: glnA (CG018_07970).
- Parapyruvate <=> Pyruvate. Parapyruvate <=> 2 Pyruvate (R00008, EC 4.1.3.17). Catalysed by 4-hydroxy-4-methyl-2-oxoglutarate aldolase: CG018_00890.
- D-Glucose 1-phosphate <=> UDP-glucose. UTP + D-Glucose 1-phosphate <=> Diphosphate + UDP-glucose (R00289, EC 2.7.7.9). Catalysed by UTP--glucose-1-phosphate uridylyltransferase: galU (CG018_01710).
- 4-Carboxy-4-hydroxy-2-oxoadipate <=> Pyruvate + Oxaloacetate. 4-Carboxy-4-hydroxy-2-oxoadipate <=> Oxaloacetate + Pyruvate (R00350, EC 4.1.3.17). Catalysed by 4-hydroxy-4-methyl-2-oxoglutarate aldolase: CG018_00890.
- (R)-Lactate <=> Pyruvate. (R)-Lactate + NAD+ <=> Pyruvate + NADH + H+ (R00704, EC 1.1.1.28). Catalysed by D-lactate dehydrogenase: CG018_01510.
- Ethanol <=> Acetaldehyde. Ethanol + NAD+ <=> Acetaldehyde + NADH + H+ (R00754, EC 1.1.1.1). Catalysed by acetaldehyde dehydrogenase / alcohol dehydrogenase: CG018_03070, CG018_03105.
- D-Fructose 1-phosphate <=> Glycerone phosphate. D-Fructose 1-phosphate <=> Glycerone phosphate + D-Glyceraldehyde (R02568, EC 4.1.2.13). Catalysed by fructose-bisphosphate aldolase, class II: fba.
- Butanal <=> Butanoyl-CoA. Butanal + CoA + NAD+ <=> Butanoyl-CoA + NADH + H+ (R01172, EC 1.2.1.10). Catalysed by acetaldehyde dehydrogenase / alcohol dehydrogenase: CG018_03070, CG018_03105.
- L-Homoserine <=> O-Phospho-L-homoserine. ATP + L-Homoserine <=> ADP + O-Phospho-L-homoserine (R01771, EC 2.7.1.39). Catalysed by homoserine kinase: CG018_03500.
- O-Phospho-L-homoserine <=> L-Threonine. O-Phospho-L-homoserine + H2O <=> L-Threonine + Orthophosphate (R01466, EC 4.2.3.1). Catalysed by threonine synthase: CG018_03495.
- (S)-Lactaldehyde <=> (S)-Lactate. (S)-Lactaldehyde + NAD+ + H2O <=> (S)-Lactate + NADH + H+ (R01446, EC 1.2.1.22). Catalysed by lactaldehyde dehydrogenase / glycolaldehyde dehydrogenase: CG018_03550.
- (S)-Lactate <=> Pyruvate. (S)-Lactate + NAD+ <=> Pyruvate + NADH + H+ (R00703, EC 1.1.1.27). Catalysed by L-lactate dehydrogenase: CG018_02480.
- N-Succinyl-LL-2,6-diaminoheptanedioate <=> LL-2,6-Diaminoheptanedioate. N-Succinyl-LL-2,6-diaminoheptanedioate + H2O <=> Succinate + LL-2,6-Diaminoheptanedioate (R02734, EC 3.5.1.18). Catalysed by succinyl-diaminopimelate desuccinylase: CG018_05815.
- Chloroacetaldehyde <=> Chloroacetic acid. Chloroacetaldehyde + NAD+ + H2O <=> Chloroacetic acid + NADH + H+ (R05286, EC 1.2.1.3). Catalysed by aldehyde dehydrogenase (NAD+): CG018_07065.
- trans-3-Chloro-2-propene-1-ol <=> trans-3-Chloroallyl aldehyde. trans-3-Chloro-2-propene-1-ol + NAD+ <=> trans-3-Chloroallyl aldehyde + NADH + H+ (R05233, EC 1.1.1.1). Catalysed by acetaldehyde dehydrogenase / alcohol dehydrogenase: CG018_03070, CG018_03105.
- trans-3-Chloroallyl aldehyde <=> trans-3-Chloroacrylic acid. trans-3-Chloroallyl aldehyde + H2O <=> trans-3-Chloroacrylic acid + 2 H+ (R05237, EC 1.2.1.3). Catalysed by aldehyde dehydrogenase (NAD+): CG018_07065.
- cis-3-Chloro-2-propene-1-ol <=> cis-3-Chloroallyl aldehyde. cis-3-Chloro-2-propene-1-ol + NAD+ <=> cis-3-Chloroallyl aldehyde + NADH + H+ (R05234, EC 1.1.1.1). Catalysed by acetaldehyde dehydrogenase / alcohol dehydrogenase: CG018_03070, CG018_03105.
- cis-3-Chloroallyl aldehyde <=> cis-3-Chloroacrylic acid. cis-3-Chloroallyl aldehyde + H2O <=> cis-3-Chloroacrylic acid + 2 H+ (R05238, EC 1.2.1.3). Catalysed by aldehyde dehydrogenase (NAD+): CG018_07065.
- 1-Hydroxymethylnaphthalene <=> 1-Naphthaldehyde. 1-Hydroxymethylnaphthalene + NAD+ <=> 1-Naphthaldehyde + NADH + H+ (R06917, EC 1.1.1.1). Catalysed by acetaldehyde dehydrogenase / alcohol dehydrogenase: CG018_03070, CG018_03105.
- (2-Naphthyl)methanol <=> 2-Naphthaldehyde. (2-Naphthyl)methanol + NAD+ <=> 2-Naphthaldehyde + NADH + H+ (R06927, EC 1.1.1.1). Catalysed by acetaldehyde dehydrogenase / alcohol dehydrogenase: CG018_03070, CG018_03105.
- scyllo-Inositol <=> 2,4,6/3,5-Pentahydroxycyclohexanone. scyllo-Inositol + NADP+ <=> 2,4,6/3,5-Pentahydroxycyclohexanone + NADPH + H+ (R09954, EC 1.1.1.-). Catalysed by scyllo-inositol 2-dehydrogenase (NADP+): CG018_04230.

The pathway described above: Microbial metabolism in diverse environments - Gemella sp. ND 6198
KEGG pathway geq01120
Class: Pathway map

Modules complete in this genome:
- Pentose phosphate pathway, non-oxidative phase, fructose-6P => ribose-5P (M00007)
- Phosphate acetyltransferase-acetate kinase pathway, acetyl-CoA => acetate (M00579)
